Pathway: C5-Branched dibasic acid metabolism - Brevundimonas sp. GW460-12-10-14-LB2
KEGG pathway brg00660
Organism: Brevundimonas sp. GW460-12-10-14-LB2 (Prokaryotes > Bacteria > Alphaproteobacteria > Brevundimonas)
Projected from a reference pathway through KEGG orthologs, so not all of it need apply to this organism.
Class: Metabolism > Carbohydrate metabolism

Isoleucine biosynthesis, pyruvate => 2-oxobutanoate (module M00535, partly present):
(1) Pyruvate => (R)-2-Methylmalate. Reaction R07399. No gene is listed for this step.
(2) (R)-2-Methylmalate <=> 2-Methylmaleate. (R)-2-Methylmalate <=> 2-Methylmaleate + H2O (R03896, EC 4.2.1.35). Catalysed by 3-isopropylmalate/(R)-2-methylmalate dehydratase large subunit: A4249_10010; 3-isopropylmalate/(R)-2-methylmalate dehydratase small subunit: A4249_10005.
(3) 2-Methylmaleate <=> D-erythro-3-Methylmalate. 2-Methylmaleate + H2O <=> D-erythro-3-Methylmalate (R03898, EC 4.2.1.35). Catalysed by 3-isopropylmalate/(R)-2-methylmalate dehydratase large subunit: A4249_10010; 3-isopropylmalate/(R)-2-methylmalate dehydratase small subunit: A4249_10005.
(4) D-erythro-3-Methylmalate <=> 2-Oxobutanoate. 2-Oxobutanoate + CO2 + NADH + H+ <=> D-erythro-3-Methylmalate + NAD+ (R00994, EC 1.1.1.85). Catalysed by 3-isopropylmalate dehydrogenase: A4249_10000.

Further reactions:
Pyruvate => (S)-2-Acetolactate. (S)-2-Acetolactate + CO2 <=> 2 Pyruvate (R00226, EC 2.2.1.6). Catalysed by acetolactate synthase I/II/III large subunit: A4249_10025.
Itaconate <=> Itaconyl-CoA. ATP + Itaconate + CoA <=> ADP + Orthophosphate + Itaconyl-CoA (R02404, EC 6.2.1.5). Catalysed by succinyl-CoA synthetase alpha subunit: A4249_14430; succinyl-CoA synthetase beta subunit: sucC (A4249_14425).
Itaconyl-CoA <=> Itaconate. Succinyl-CoA + Itaconate <=> Succinate + Itaconyl-CoA (R02407, EC 2.8.3.-). Catalysed by itaconate CoA-transferase: A4249_14290.
